A KEGG organism pathway
Organism: Neophocaena asiaeorientalis asiaeorientalis (Yangtze finless porpoise) (Eukaryotes > Animals > Mammals > Artiodactyla) (part 1 of 2)
Projected from a reference pathway through KEGG orthologs, so not all of it need apply to this organism.

Reaction sequence 1:
(1) Acetyl-[acyl-carrier protein] + Malonyl-[acyl-carrier protein] => Acetoacetyl-[acp]. Acetyl-[acyl-carrier protein] + Malonyl-[acyl-carrier protein] <=> Acetoacetyl-[acp] + CO2 + Acyl-carrier protein (R04355, EC 2.3.1.179, 2.3.1.85). Catalysed by fatty acid synthase, animal type: FASN (112410253); 3-oxoacyl-[acyl-carrier-protein] synthase II: OXSM (112395107).
(2) Acetoacetyl-[acp] => (3R)-3-Hydroxybutanoyl-[acyl-carrier protein]. (3R)-3-Hydroxybutanoyl-[acyl-carrier protein] + NADP+ <=> Acetoacetyl-[acp] + NADPH + H+ (R04533, EC 2.3.1.85, 1.1.1.-). Catalysed by fatty acid synthase, animal type: FASN; carbonyl reductase 4 / 3-oxoacyl-[acyl-carrier protein] reductase beta subunit: CBR4 (112403188).
(3) (3R)-3-Hydroxybutanoyl-[acyl-carrier protein] => But-2-enoyl-[acyl-carrier protein]. (3R)-3-Hydroxybutanoyl-[acyl-carrier protein] <=> But-2-enoyl-[acyl-carrier protein] + H2O (R04428, EC 2.3.1.85, 4.2.1.-). Catalysed by fatty acid synthase, animal type: FASN; 3-hydroxyacyl-thioester dehydratase, animal type: HTD2 (112400622).
(4) But-2-enoyl-[acyl-carrier protein] => Butyryl-[acp]. Butyryl-[acp] + NADP+ <=> But-2-enoyl-[acyl-carrier protein] + NADPH + H+ (R04430, EC 2.3.1.85, 1.3.1.-). Catalysed by fatty acid synthase, animal type: FASN; mitochondrial enoyl-[acyl-carrier protein] reductase / trans-2-enoyl-CoA reductase: MECR (112414317).
(5) Butyryl-[acp] + Malonyl-[acyl-carrier protein] => 3-Oxohexanoyl-[acp]. Butyryl-[acp] + Malonyl-[acyl-carrier protein] <=> 3-Oxohexanoyl-[acp] + CO2 + Acyl-carrier protein (R04952, EC 2.3.1.179, 2.3.1.85). Catalysed by fatty acid synthase, animal type: FASN; 3-oxoacyl-[acyl-carrier-protein] synthase II: OXSM.
(6) 3-Oxohexanoyl-[acp] => (3R)-3-Hydroxyhexanoyl-[acyl-carrier protein]. (3R)-3-Hydroxyhexanoyl-[acyl-carrier protein] + NADP+ <=> 3-Oxohexanoyl-[acp] + NADPH + H+ (R04953, EC 2.3.1.85, 1.1.1.-). Catalysed by fatty acid synthase, animal type: FASN; carbonyl reductase 4 / 3-oxoacyl-[acyl-carrier protein] reductase beta subunit: CBR4.
(7) (3R)-3-Hydroxyhexanoyl-[acyl-carrier protein] => trans-Hex-2-enoyl-[acp]. (3R)-3-Hydroxyhexanoyl-[acyl-carrier protein] <=> trans-Hex-2-enoyl-[acp] + H2O (R04954, EC 2.3.1.85, 4.2.1.-). Catalysed by fatty acid synthase, animal type: FASN; 3-hydroxyacyl-thioester dehydratase, animal type: HTD2.
(8) trans-Hex-2-enoyl-[acp] => Hexanoyl-[acp]. Hexanoyl-[acp] + NADP+ <=> trans-Hex-2-enoyl-[acp] + NADPH + H+ (R04956, EC 2.3.1.85, 1.3.1.-). Catalysed by fatty acid synthase, animal type: FASN; mitochondrial enoyl-[acyl-carrier protein] reductase / trans-2-enoyl-CoA reductase: MECR.
(9) Hexanoyl-[acp] + Malonyl-[acyl-carrier protein] => 3-Oxooctanoyl-[acp]. Hexanoyl-[acp] + Malonyl-[acyl-carrier protein] <=> 3-Oxooctanoyl-[acp] + CO2 + Acyl-carrier protein (R04957, EC 2.3.1.179, 2.3.1.85). Catalysed by fatty acid synthase, animal type: FASN; 3-oxoacyl-[acyl-carrier-protein] synthase II: OXSM.
(10) 3-Oxooctanoyl-[acp] => (3R)-3-Hydroxyoctanoyl-[acyl-carrier protein]. (3R)-3-Hydroxyoctanoyl-[acyl-carrier protein] + NADP+ <=> 3-Oxooctanoyl-[acp] + NADPH + H+ (R04536, EC 2.3.1.85, 1.1.1.-). Catalysed by fatty acid synthase, animal type: FASN; carbonyl reductase 4 / 3-oxoacyl-[acyl-carrier protein] reductase beta subunit: CBR4.
(11) (3R)-3-Hydroxyoctanoyl-[acyl-carrier protein] => trans-Oct-2-enoyl-[acp]. (3R)-3-Hydroxyoctanoyl-[acyl-carrier protein] <=> trans-Oct-2-enoyl-[acp] + H2O (R04537, EC 2.3.1.85, 4.2.1.-). Catalysed by fatty acid synthase, animal type: FASN; 3-hydroxyacyl-thioester dehydratase, animal type: HTD2.
(12) trans-Oct-2-enoyl-[acp] => Octanoyl-[acp]. Octanoyl-[acp] + NADP+ <=> trans-Oct-2-enoyl-[acp] + NADPH + H+ (R04959, EC 2.3.1.85, 1.3.1.-). Catalysed by fatty acid synthase, animal type: FASN; mitochondrial enoyl-[acyl-carrier protein] reductase / trans-2-enoyl-CoA reductase: MECR.
(13) Octanoyl-[acp] + Malonyl-[acyl-carrier protein] => 3-Oxodecanoyl-[acp]. Octanoyl-[acp] + Malonyl-[acyl-carrier protein] <=> 3-Oxodecanoyl-[acp] + CO2 + Acyl-carrier protein (R04960, EC 2.3.1.179, 2.3.1.85). Catalysed by fatty acid synthase, animal type: FASN; 3-oxoacyl-[acyl-carrier-protein] synthase II: OXSM.
(14) 3-Oxodecanoyl-[acp] => (3R)-3-Hydroxydecanoyl-[acyl-carrier protein]. (3R)-3-Hydroxydecanoyl-[acyl-carrier protein] + NADP+ <=> 3-Oxodecanoyl-[acp] + NADPH (R04534, EC 2.3.1.85, 1.1.1.-). Catalysed by fatty acid synthase, animal type: FASN; carbonyl reductase 4 / 3-oxoacyl-[acyl-carrier protein] reductase beta subunit: CBR4.
(15) (3R)-3-Hydroxydecanoyl-[acyl-carrier protein] => trans-Dec-2-enoyl-[acp]. (3R)-3-Hydroxydecanoyl-[acyl-carrier protein] <=> trans-Dec-2-enoyl-[acp] + H2O (R04535, EC 2.3.1.85, 4.2.1.-). Catalysed by fatty acid synthase, animal type: FASN; 3-hydroxyacyl-thioester dehydratase, animal type: HTD2.
(16) trans-Dec-2-enoyl-[acp] => Decanoyl-[acp]. Decanoyl-[acp] + NADP+ <=> trans-Dec-2-enoyl-[acp] + NADPH + H+ (R04962, EC 2.3.1.85, 1.3.1.-). Catalysed by fatty acid synthase, animal type: FASN; mitochondrial enoyl-[acyl-carrier protein] reductase / trans-2-enoyl-CoA reductase: MECR.
(17) Decanoyl-[acp] + Malonyl-[acyl-carrier protein] => 3-Oxododecanoyl-[acp]. Decanoyl-[acp] + Malonyl-[acyl-carrier protein] <=> 3-Oxododecanoyl-[acp] + CO2 + Acyl-carrier protein (R04963, EC 2.3.1.179, 2.3.1.85). Catalysed by fatty acid synthase, animal type: FASN; 3-oxoacyl-[acyl-carrier-protein] synthase II: OXSM.
(18) 3-Oxododecanoyl-[acp] => (3R)-3-Hydroxydodecanoyl-[acyl-carrier protein]. (3R)-3-Hydroxydodecanoyl-[acyl-carrier protein] + NADP+ <=> 3-Oxododecanoyl-[acp] + NADPH + H+ (R04964, EC 2.3.1.85, 1.1.1.-). Catalysed by fatty acid synthase, animal type: FASN; carbonyl reductase 4 / 3-oxoacyl-[acyl-carrier protein] reductase beta subunit: CBR4.
(19) (3R)-3-Hydroxydodecanoyl-[acyl-carrier protein] => trans-Dodec-2-enoyl-[acp]. (3R)-3-Hydroxydodecanoyl-[acyl-carrier protein] <=> trans-Dodec-2-enoyl-[acp] + H2O (R04965, EC 2.3.1.85, 4.2.1.-). Catalysed by fatty acid synthase, animal type: FASN; 3-hydroxyacyl-thioester dehydratase, animal type: HTD2.
(20) trans-Dodec-2-enoyl-[acp] => Dodecanoyl-[acyl-carrier protein]. Dodecanoyl-[acyl-carrier protein] + NADP+ <=> trans-Dodec-2-enoyl-[acp] + NADPH + H+ (R04725, EC 2.3.1.85, 1.3.1.-). Catalysed by fatty acid synthase, animal type: FASN; mitochondrial enoyl-[acyl-carrier protein] reductase / trans-2-enoyl-CoA reductase: MECR.
(21) Dodecanoyl-[acyl-carrier protein] + Malonyl-[acyl-carrier protein] => 3-Oxotetradecanoyl-[acp]. Dodecanoyl-[acyl-carrier protein] + Malonyl-[acyl-carrier protein] <=> 3-Oxotetradecanoyl-[acp] + CO2 + Acyl-carrier protein (R04726, EC 2.3.1.179, 2.3.1.85). Catalysed by fatty acid synthase, animal type: FASN; 3-oxoacyl-[acyl-carrier-protein] synthase II: OXSM.
(22) 3-Oxotetradecanoyl-[acp] => (3R)-3-Hydroxytetradecanoyl-[acyl-carrier protein]. (3R)-3-Hydroxytetradecanoyl-[acyl-carrier protein] + NADP+ <=> 3-Oxotetradecanoyl-[acp] + NADPH + H+ (R04566, EC 2.3.1.85, 1.1.1.-). Catalysed by fatty acid synthase, animal type: FASN; carbonyl reductase 4 / 3-oxoacyl-[acyl-carrier protein] reductase beta subunit: CBR4.
(23) (3R)-3-Hydroxytetradecanoyl-[acyl-carrier protein] => trans-Tetradec-2-enoyl-[acp]. (3R)-3-Hydroxytetradecanoyl-[acyl-carrier protein] <=> trans-Tetradec-2-enoyl-[acp] + H2O (R04568, EC 2.3.1.85, 4.2.1.-). Catalysed by fatty acid synthase, animal type: FASN; 3-hydroxyacyl-thioester dehydratase, animal type: HTD2.
(24) trans-Tetradec-2-enoyl-[acp] => Tetradecanoyl-[acp]. Tetradecanoyl-[acp] + NADP+ <=> trans-Tetradec-2-enoyl-[acp] + NADPH + H+ (R04967, EC 2.3.1.85, 1.3.1.-). Catalysed by fatty acid synthase, animal type: FASN; mitochondrial enoyl-[acyl-carrier protein] reductase / trans-2-enoyl-CoA reductase: MECR.
(25) Tetradecanoyl-[acp] + Malonyl-[acyl-carrier protein] => 3-Oxohexadecanoyl-[acp]. Tetradecanoyl-[acp] + Malonyl-[acyl-carrier protein] <=> 3-Oxohexadecanoyl-[acp] + CO2 + Acyl-carrier protein (R04968, EC 2.3.1.179, 2.3.1.85). Catalysed by fatty acid synthase, animal type: FASN; 3-oxoacyl-[acyl-carrier-protein] synthase II: OXSM.
(26) 3-Oxohexadecanoyl-[acp] => (3R)-3-Hydroxypalmitoyl-[acyl-carrier protein]. (3R)-3-Hydroxypalmitoyl-[acyl-carrier protein] + NADP+ <=> 3-Oxohexadecanoyl-[acp] + NADPH + H+ (R04543, EC 2.3.1.85, 1.1.1.-). Catalysed by fatty acid synthase, animal type: FASN; carbonyl reductase 4 / 3-oxoacyl-[acyl-carrier protein] reductase beta subunit: CBR4.
(27) (3R)-3-Hydroxypalmitoyl-[acyl-carrier protein] => trans-Hexadec-2-enoyl-[acp]. (3R)-3-Hydroxypalmitoyl-[acyl-carrier protein] <=> trans-Hexadec-2-enoyl-[acp] + H2O (R04544, EC 2.3.1.85, 4.2.1.-). Catalysed by fatty acid synthase, animal type: FASN; 3-hydroxyacyl-thioester dehydratase, animal type: HTD2.
(28) trans-Hexadec-2-enoyl-[acp] => Hexadecanoyl-[acp]. Hexadecanoyl-[acp] + NADP+ <=> trans-Hexadec-2-enoyl-[acp] + NADPH + H+ (R04970, EC 2.3.1.85, 1.3.1.-). Catalysed by fatty acid synthase, animal type: FASN; mitochondrial enoyl-[acyl-carrier protein] reductase / trans-2-enoyl-CoA reductase: MECR.

Reaction sequence 2:
(1) Palmitoyl-CoA => trans-Hexadec-2-enoyl-CoA. Palmitoyl-CoA + FAD <=> trans-Hexadec-2-enoyl-CoA + FADH2 (R01279, EC 1.3.3.6, 1.3.8.7, 1.3.8.8, 1.3.8.9). Catalysed by acyl-CoA oxidase: ACOX3 (112399773), ACOX1 (112410132); acyl-CoA dehydrogenase: ACADM (112392778); long-chain-acyl-CoA dehydrogenase: ACADL (112411907); very long chain acyl-CoA dehydrogenase: ACADVL (112390407).
(2) trans-Hexadec-2-enoyl-CoA <=> (S)-3-Hydroxyhexadecanoyl-CoA. (S)-3-Hydroxyhexadecanoyl-CoA <=> trans-Hexadec-2-enoyl-CoA + H2O (R04738, EC 4.2.1.17). Catalysed by enoyl-CoA hydratase: ECHS1 (112411182); enoyl-CoA hydratase / 3-hydroxyacyl-CoA dehydrogenase / 3,2-trans-enoyl-CoA isomerase: EHHADH (112415146); enoyl-CoA hydratase / long-chain 3-hydroxyacyl-CoA dehydrogenase: HADHA (112412806).
(3) (S)-3-Hydroxyhexadecanoyl-CoA <=> 3-Oxopalmitoyl-CoA. (S)-3-Hydroxyhexadecanoyl-CoA + NAD+ <=> 3-Oxopalmitoyl-CoA + NADH + H+ (R04737, EC 1.1.1.211, 1.1.1.35). Catalysed by 3-hydroxyacyl-CoA dehydrogenase: HADH (112397687); enoyl-CoA hydratase / 3-hydroxyacyl-CoA dehydrogenase / 3,2-trans-enoyl-CoA isomerase: EHHADH; enoyl-CoA hydratase / long-chain 3-hydroxyacyl-CoA dehydrogenase: HADHA.
(4) 3-Oxopalmitoyl-CoA <=> Tetradecanoyl-CoA + Acetyl-CoA. Tetradecanoyl-CoA + Acetyl-CoA <=> CoA + 3-Oxopalmitoyl-CoA (R03991, EC 2.3.1.16). Catalysed by acetyl-CoA acyltransferase 2: ACAA2 (112407470); acetyl-CoA acyltransferase: HADHB (112412807); acetyl-CoA acyltransferase 1: ACAA1 (112407094).
(5) Tetradecanoyl-CoA => trans-Tetradec-2-enoyl-CoA. Tetradecanoyl-CoA + FAD <=> trans-Tetradec-2-enoyl-CoA + FADH2 (R03990, EC 1.3.3.6, 1.3.8.7, 1.3.8.8, 1.3.8.9). Catalysed by acyl-CoA oxidase: ACOX3, ACOX1; acyl-CoA dehydrogenase: ACADM; long-chain-acyl-CoA dehydrogenase: ACADL; very long chain acyl-CoA dehydrogenase: ACADVL.
(6) trans-Tetradec-2-enoyl-CoA <=> (S)-3-Hydroxytetradecanoyl-CoA. (S)-3-Hydroxytetradecanoyl-CoA <=> trans-Tetradec-2-enoyl-CoA + H2O (R04740, EC 4.2.1.17). Catalysed by enoyl-CoA hydratase: ECHS1; enoyl-CoA hydratase / 3-hydroxyacyl-CoA dehydrogenase / 3,2-trans-enoyl-CoA isomerase: EHHADH; enoyl-CoA hydratase / long-chain 3-hydroxyacyl-CoA dehydrogenase: HADHA.
(7) (S)-3-Hydroxytetradecanoyl-CoA <=> 3-Oxotetradecanoyl-CoA. (S)-3-Hydroxytetradecanoyl-CoA + NAD+ <=> 3-Oxotetradecanoyl-CoA + NADH (R04739, EC 1.1.1.211, 1.1.1.35). Catalysed by 3-hydroxyacyl-CoA dehydrogenase: HADH; enoyl-CoA hydratase / 3-hydroxyacyl-CoA dehydrogenase / 3,2-trans-enoyl-CoA isomerase: EHHADH; enoyl-CoA hydratase / long-chain 3-hydroxyacyl-CoA dehydrogenase: HADHA.
(8) 3-Oxotetradecanoyl-CoA <=> Lauroyl-CoA + Acetyl-CoA. Lauroyl-CoA + Acetyl-CoA <=> CoA + 3-Oxotetradecanoyl-CoA (R03858, EC 2.3.1.16). Catalysed by acetyl-CoA acyltransferase 2: ACAA2; acetyl-CoA acyltransferase: HADHB; acetyl-CoA acyltransferase 1: ACAA1.
(9) Lauroyl-CoA => 2-trans-Dodecenoyl-CoA. Lauroyl-CoA + FAD <=> 2-trans-Dodecenoyl-CoA + FADH2 (R03857, EC 1.3.3.6, 1.3.8.7, 1.3.8.8). Catalysed by acyl-CoA oxidase: ACOX3, ACOX1; acyl-CoA dehydrogenase: ACADM; long-chain-acyl-CoA dehydrogenase: ACADL.
(10) 2-trans-Dodecenoyl-CoA <=> (S)-3-Hydroxydodecanoyl-CoA. (S)-3-Hydroxydodecanoyl-CoA <=> 2-trans-Dodecenoyl-CoA + H2O (R04170, EC 4.2.1.17). Catalysed by enoyl-CoA hydratase: ECHS1; enoyl-CoA hydratase / 3-hydroxyacyl-CoA dehydrogenase / 3,2-trans-enoyl-CoA isomerase: EHHADH; enoyl-CoA hydratase / long-chain 3-hydroxyacyl-CoA dehydrogenase: HADHA.
(11) (S)-3-Hydroxydodecanoyl-CoA <=> 3-Oxododecanoyl-CoA. (S)-3-Hydroxydodecanoyl-CoA + NAD+ <=> 3-Oxododecanoyl-CoA + NADH + H+ (R04741, EC 1.1.1.211, 1.1.1.35). Catalysed by 3-hydroxyacyl-CoA dehydrogenase: HADH; enoyl-CoA hydratase / 3-hydroxyacyl-CoA dehydrogenase / 3,2-trans-enoyl-CoA isomerase: EHHADH; enoyl-CoA hydratase / long-chain 3-hydroxyacyl-CoA dehydrogenase: HADHA.
(12) 3-Oxododecanoyl-CoA <=> Decanoyl-CoA + Acetyl-CoA. Decanoyl-CoA + Acetyl-CoA <=> CoA + 3-Oxododecanoyl-CoA (R04742, EC 2.3.1.16). Catalysed by acetyl-CoA acyltransferase 2: ACAA2; acetyl-CoA acyltransferase: HADHB; acetyl-CoA acyltransferase 1: ACAA1.
(13) Decanoyl-CoA => trans-Dec-2-enoyl-CoA. Decanoyl-CoA + FAD <=> trans-Dec-2-enoyl-CoA + FADH2 (R04754, EC 1.3.3.6, 1.3.8.7, 1.3.8.8). Catalysed by acyl-CoA oxidase: ACOX3, ACOX1; acyl-CoA dehydrogenase: ACADM; long-chain-acyl-CoA dehydrogenase: ACADL.
(14) trans-Dec-2-enoyl-CoA <=> (S)-Hydroxydecanoyl-CoA. (S)-Hydroxydecanoyl-CoA <=> trans-Dec-2-enoyl-CoA + H2O (R04744, EC 4.2.1.17). Catalysed by enoyl-CoA hydratase: ECHS1; enoyl-CoA hydratase / 3-hydroxyacyl-CoA dehydrogenase / 3,2-trans-enoyl-CoA isomerase: EHHADH; enoyl-CoA hydratase / long-chain 3-hydroxyacyl-CoA dehydrogenase: HADHA.
(15) (S)-Hydroxydecanoyl-CoA <=> 3-Oxodecanoyl-CoA. (S)-Hydroxydecanoyl-CoA + NAD+ <=> 3-Oxodecanoyl-CoA + NADH + H+ (R04743, EC 1.1.1.211, 1.1.1.35). Catalysed by 3-hydroxyacyl-CoA dehydrogenase: HADH; enoyl-CoA hydratase / 3-hydroxyacyl-CoA dehydrogenase / 3,2-trans-enoyl-CoA isomerase: EHHADH; enoyl-CoA hydratase / long-chain 3-hydroxyacyl-CoA dehydrogenase: HADHA.
(16) 3-Oxodecanoyl-CoA <=> Octanoyl-CoA + Acetyl-CoA. Octanoyl-CoA + Acetyl-CoA <=> CoA + 3-Oxodecanoyl-CoA (R03778, EC 2.3.1.16). Catalysed by acetyl-CoA acyltransferase 2: ACAA2; acetyl-CoA acyltransferase: HADHB; acetyl-CoA acyltransferase 1: ACAA1.
(17) Octanoyl-CoA => trans-Oct-2-enoyl-CoA. Octanoyl-CoA + FAD <=> trans-Oct-2-enoyl-CoA + FADH2 (R03777, EC 1.3.3.6, 1.3.8.7, 1.3.8.8). Catalysed by acyl-CoA oxidase: ACOX3, ACOX1; acyl-CoA dehydrogenase: ACADM; long-chain-acyl-CoA dehydrogenase: ACADL.
(18) trans-Oct-2-enoyl-CoA <=> (S)-3-Hydroxyoctanoyl-CoA. (S)-3-Hydroxyoctanoyl-CoA <=> trans-Oct-2-enoyl-CoA + H2O (R04746, EC 4.2.1.17). Catalysed by enoyl-CoA hydratase: ECHS1; enoyl-CoA hydratase / 3-hydroxyacyl-CoA dehydrogenase / 3,2-trans-enoyl-CoA isomerase: EHHADH; enoyl-CoA hydratase / long-chain 3-hydroxyacyl-CoA dehydrogenase: HADHA.
(19) (S)-3-Hydroxyoctanoyl-CoA <=> 3-Oxooctanoyl-CoA. (S)-3-Hydroxyoctanoyl-CoA + NAD+ <=> 3-Oxooctanoyl-CoA + NADH + H+ (R04745, EC 1.1.1.211, 1.1.1.35). Catalysed by 3-hydroxyacyl-CoA dehydrogenase: HADH; enoyl-CoA hydratase / 3-hydroxyacyl-CoA dehydrogenase / 3,2-trans-enoyl-CoA isomerase: EHHADH; enoyl-CoA hydratase / long-chain 3-hydroxyacyl-CoA dehydrogenase: HADHA.
(20) 3-Oxooctanoyl-CoA <=> Hexanoyl-CoA + Acetyl-CoA. Hexanoyl-CoA + Acetyl-CoA <=> CoA + 3-Oxooctanoyl-CoA (R04747, EC 2.3.1.16). Catalysed by acetyl-CoA acyltransferase 2: ACAA2; acetyl-CoA acyltransferase: HADHB; acetyl-CoA acyltransferase 1: ACAA1.
(21) Hexanoyl-CoA => trans-Hex-2-enoyl-CoA. Hexanoyl-CoA + FAD <=> trans-Hex-2-enoyl-CoA + FADH2 (R04751, EC 1.3.3.6, 1.3.8.1, 1.3.8.5, 1.3.8.7, 1.3.8.8). Catalysed by acyl-CoA oxidase: ACOX3, ACOX1; butyryl-CoA dehydrogenase: ACADS (112397369); acyl-CoA dehydrogenase: ACADM; long-chain-acyl-CoA dehydrogenase: ACADL; short-chain 2-methylacyl-CoA dehydrogenase: ACADSB (112415797).
(22) trans-Hex-2-enoyl-CoA <=> (S)-Hydroxyhexanoyl-CoA. (S)-Hydroxyhexanoyl-CoA <=> trans-Hex-2-enoyl-CoA + H2O (R04749, EC 4.2.1.17). Catalysed by enoyl-CoA hydratase: ECHS1; enoyl-CoA hydratase / 3-hydroxyacyl-CoA dehydrogenase / 3,2-trans-enoyl-CoA isomerase: EHHADH; enoyl-CoA hydratase / long-chain 3-hydroxyacyl-CoA dehydrogenase: HADHA.
(23) (S)-Hydroxyhexanoyl-CoA <=> 3-Oxohexanoyl-CoA. (S)-Hydroxyhexanoyl-CoA + NAD+ <=> 3-Oxohexanoyl-CoA + NADH + H+ (R04748, EC 1.1.1.211, 1.1.1.35). Catalysed by 3-hydroxyacyl-CoA dehydrogenase: HADH; enoyl-CoA hydratase / 3-hydroxyacyl-CoA dehydrogenase / 3,2-trans-enoyl-CoA isomerase: EHHADH; enoyl-CoA hydratase / long-chain 3-hydroxyacyl-CoA dehydrogenase: HADHA.
(24) 3-Oxohexanoyl-CoA <=> Butanoyl-CoA + Acetyl-CoA. Acetyl-CoA + Butanoyl-CoA <=> CoA + 3-Oxohexanoyl-CoA (R01177, EC 2.3.1.16, 2.3.1.9). Catalysed by acetyl-CoA C-acetyltransferase: ACAT2 (112401622), ACAT1 (112414491); acetyl-CoA acyltransferase 2: ACAA2; acetyl-CoA acyltransferase: HADHB; acetyl-CoA acyltransferase 1: ACAA1.

Name of this pathway: Fatty acid metabolism - Neophocaena asiaeorientalis asiaeorientalis (Yangtze finless porpoise)
KEGG pathway nasi01212
Class: Pathway map
